One subsystem of bin4.mdl (vicru93/Community-scale-metabolic-modelling-in-AD), a genome-scale metabolic model of an organism or community that the file does not name: 5 reactions and 5 genes.
The model file names no subsystems; reactions are grouped by the subsystem or pathway that their identifiers have in BiGG, VMH, KEGG or MetaCyc, so a group may be only a fragment of its pathway.

1. (R)-4'-Phosphopantothenate:L-cysteine ligase, EC 6.3.2.5
   CTP + L-Cysteine + 4-phosphopantothenate → PPi + CMP + 2 H+ + (R)-4'-Phosphopantothenoyl-L-cysteine  (cytosol)
   Genes: bin4.fa_assembly.RAST.CDS.753_mRNA and bin4.fa_assembly.RAST.CDS.753

2. (R)-4'-Phosphopantothenate:L-cysteine ligase, EC 6.3.2.5, 6.3.2.51
   ATP + L-Cysteine + 4-phosphopantothenate → PPi + AMP + 2 H+ + (R)-4'-Phosphopantothenoyl-L-cysteine  (cytosol)
   Genes: bin4.fa_assembly.RAST.CDS.753_mRNA and bin4.fa_assembly.RAST.CDS.753

3. 2,3-Dihydroxy-3-methylbutanoate:NADP+ oxidoreductase (isomerizing), EC 1.1.1.86
   NADPH + H+ + ALCTT ⇌ NADP + 2,3-Dihydroxy-isovalerate  (cytosol)
   Genes: bin4.fa_assembly.RAST.CDS.641

4. 2,3-Dihydroxy-3-methylbutanoate hydro-lyase, EC 4.2.1.9
   2,3-Dihydroxy-isovalerate → H2O + 3-Methyl-2-oxobutanoate  (cytosol)
   Genes: bin4.fa_assembly.RAST.CDS.642 and bin4.fa_assembly.RAST.CDS.642_mRNA

5. CoA:apo-[acyl-carrier-protein] pantetheinephosphotransferase, EC 2.7.8.-, 2.7.8.7
   CoA + apo-ACP → Adenosine 3-5-bisphosphate + ACP  (cytosol)

Subsystem: Pantothenate and CoA biosynthesis